# Cardiolipin Biosynthesis CL(i-13:0/a-15:0/i-20:0/18:2(9Z,11Z)) (SMP0055838, PW056755)

Organism: Homo sapiens
Category: Disease

## Reactions and transport
1. NADH + Dihydroxyacetone phosphate + Hydrogen Ion => NAD + Glycerol 3-phosphate; catalyst: Glycerol-3-phosphate dehydrogenase [NAD(+)], cytoplasmic (GPD1)
2. Isotridecanoyl-CoA + Glycerol 3-phosphate => Coenzyme A + LPA(i-13:0/0:0); catalyst: Glycerol-3-phosphate acyltransferase 1, mitochondrial (GPAM)
3. LPA(i-13:0/0:0) + Anteisopentadecanoyl-CoA => Coenzyme A + PA(i-13:0/a-15:0); catalyst: 1-acyl-sn-glycerol-3-phosphate acyltransferase epsilon (AGPAT5)
4. Cytidine triphosphate + PA(i-13:0/a-15:0) => CDP-DG(i-13:0/a-15:0) + Pyrophosphate; catalyst: Phosphatidate cytidylyltransferase 2 (CDS2); EC 2.7.7.41
5. CDP-DG(i-13:0/a-15:0) + Glycerol 3-phosphate => PGP(i-13:0/a-15:0) + Cytidine monophosphate; catalyst: CDP-diacylglycerol--glycerol-3-phosphate 3-phosphatidyltransferase, mitochondrial (PGS1); EC 2.7.8.5
6. PGP(i-13:0/a-15:0) + Water => PG(i-13:0/a-15:0) + Phosphate; catalyst: Phosphatidylglycerophosphatase and protein-tyrosine phosphatase 1 (PTPMT1)
7. CDP-DG(i-20:0/18:2(9Z,11Z)) + PG(i-13:0/a-15:0) => Cytidine monophosphate + CL(i-13:0/a-15:0/i-20:0/18:2(9Z,11Z)); catalyst: Cardiolipin synthase (CRLS1)

## Linked pathways
Glycolysis via Dihydroxyacetone phosphate

## Proteins
Phosphatidate cytidylyltransferase 2 (CDS2, O95674); Cardiolipin synthase (CRLS1, Q9UJA2); CDP-diacylglycerol--glycerol-3-phosphate 3-phosphatidyltransferase, mitochondrial (PGS1, Q32NB8); Glycerol-3-phosphate acyltransferase 1, mitochondrial (GPAM, Q9HCL2); Glycerol-3-phosphate dehydrogenase [NAD(+)], cytoplasmic (GPD1, P21695); Phosphatidylglycerophosphatase and protein-tyrosine phosphatase 1 (PTPMT1, Q8WUK0); 1-acyl-sn-glycerol-3-phosphate acyltransferase epsilon (AGPAT5, Q9NUQ2)

## Metabolites
Anteisopentadecanoyl-CoA; CDP-DG(i-13:0/a-15:0); CDP-DG(i-20:0/18:2(9Z,11Z)); CL(i-13:0/a-15:0/i-20:0/18:2(9Z,11Z)); Coenzyme A; Cytidine monophosphate; Cytidine triphosphate; Dihydroxyacetone phosphate; Glycerol 3-phosphate; Hydrogen Ion; Isotridecanoyl-CoA; LPA(i-13:0/0:0); NAD; NADH; PA(i-13:0/a-15:0); PG(i-13:0/a-15:0); PGP(i-13:0/a-15:0); Phosphate; Pyrophosphate; Water

## Description
Cardiolipin (CL) is an important component of the inner mitochondrial membrane where it constitutes about 20% of the total lipid composition. It is essential for the optimal function of numerous enzymes that are involved in mitochondrial energy metabolism. (Wikipedia) Cardiolipin biosynthesis occurs mainly in the mitochondria, but there also exists an alternative synthesis route for CDP-diacylglycerol that takes place in the endoplasmic reticulum. This second route may supplement this pathway. All membrane-localized enzymes are coloured dark green in the image. First, dihydroxyacetone phosphate (or glycerone phosphate) from glycolysis is used by the cytosolic enzyme glycerol-3-phosphate dehydrogenase [NAD(+)] to synthesize sn-glycerol 3-phosphate. Second, the mitochondrial outer membrane enzyme glycerol-3-phosphate acyltransferase esterifies an acyl-group to the sn-1 position of sn-glycerol 3-phosphate to form 1-acyl-sn-glycerol 3-phosphate (lysophosphatidic acid or LPA). Third, the enzyme 1-acyl-sn-glycerol-3-phosphate acyltransferase converts LPA into phosphatidic acid (PA or 1,2-diacyl-sn-glycerol 3-phosphate) by esterifying an acyl-group to the sn-2 position of the glycerol backbone. PA is then transferred to the inner mitochondrial membrane to continue cardiolipin synthesis. Fourth, magnesium-dependent phosphatidate cytidylyltransferase catalyzes the conversion of PA into CDP-diacylglycerol. Fifth, CDP-diacylglycerol--glycerol-3-phosphate 3-phosphatidyltransferase synthesizes phosphatidylglycerophosphate (PGP). Sixth, phosphatidylglycerophosphatase and protein-tyrosine phosphatase dephosphorylates PGP to form phosphatidylglycerol (PG). Last, cardiolipin synthase catalyzes the synthesis of cardiolipin by transferring a phosphatidyl group from a second CDP-diacylglycerol to PG. It requires a divalent metal cation cofactor. Newly synthesized cardiolipins undergo remodeling, a process carried out by the enzyme tafazzin. A mutated tafazzin gene disrupts this post-synthetic remodeling and causes Barth syndrome (BTHS), an X-linked human disease (PMID: 16973164). BTHS patients seem to lack acyl specificity and consequently, many potential cardiolipin species can exist (PMID: 16226238).

## References
PMID 16678169, PMID 21173190, PMID 22409430, PMID 18238778, PMID 16460752, PMID 24549054, PMID 7772607, PMID 14702039, PMID 17974005